One subsystem of AGORA2 Streptococcus pneumoniae GA13494, a genome-scale metabolic model of Streptococcus pneumoniae GA13494, version 2.01: 3 reactions and 2 genes.

1. 6, 7-Dihydropteridine Reductase, EC 1.5.1.34
   6,7-dihydrobiopterin + H+ + NADH → NAD+ + 5,6,7,8-tetrahydrobiopterin  (cytosol)
   Genes: SPAR31_RS07255

2. GTP Cyclohydrolase I, EC 3.5.4.16
   GTP + H2O → 7,8-dihydroneopterin 3-triphosphate(4-) + Formate + H+  (cytosol)
   Genes: 760772.3.270_1.peg

3. NADPH:6, 7-Dihydropteridine Oxidoreductase Ec:1.5.1.34
   6,7-dihydrobiopterin + H+ + NADPH → NADP+ + 5,6,7,8-tetrahydrobiopterin  (cytosol)
   Genes: SPAR31_RS07255

Subsystem: Tetrahydrobiopterin metabolism